MGYG000314508.gff (ParkinsonLab/ChickenGIT_modeling): adenosine nucleotides degradation II
Organism: an organism or community that the file does not name
5 reactions and 2 genes.
The model file names no subsystems; reactions are grouped by the subsystem or pathway that their identifiers have in BiGG, VMH, KEGG or MetaCyc, so a group may be only a fragment of its pathway.

reaction | equation | compartment | EC | gene rule | PMID
rxn01137_c0: Adenosine aminohydrolase | H2O + H+ + Adenosine -> NH3 + Inosine | cytosol | 3.5.4.4 | MGYG000314508_45_2360_1407 | -
rxn01446_c0: Deoxyguanosine:orthophosphate ribosyltransferase | Phosphate + Deoxyguanosine <-> deoxyribose-1-phosphate + Guanine | cytosol | 2.4.2.2, 2.4.2.4 | MGYG000314508_31_13552_14802 | -
rxn01799_c0: deoxyuridine:orthophosphate 2-deoxy-D-ribosyltransferase | Phosphate + Deoxyuridine <-> Uracil + deoxyribose-1-phosphate | cytosol | 2.4.2.2, 2.4.2.4 | MGYG000314508_31_13552_14802 | -
rxn01985_c0: Deoxyinosine:orthophosphate ribosyltransferase | Phosphate + Deoxyinosine <-> deoxyribose-1-phosphate + HYXN | cytosol | 2.4.2.2, 2.4.2.4 | MGYG000314508_31_13552_14802 | -
rxn01858_c0: Deoxyadenosine aminohydrolase | H2O + H+ + Deoxyadenosine -> NH3 + Deoxyinosine | cytosol | 3.5.4.4 | MGYG000314508_45_2360_1407 | -

Genes: MGYG000314508_45_2360_1407, MGYG000314508_31_13552_14802